A KEGG organism pathway
Organism: Acinetobacter sp. Z1 (Prokaryotes > Bacteria > other Gammaproteobacteria > Acinetobacter)
Projected from a reference pathway through KEGG orthologs, so not all of it need apply to this organism.
Only part of this genome's gene assignments is listed here.

Reactions:
* 3-Oxo-OPC8-CoA => OPC6-CoA. OPC6-CoA + Acetyl-CoA <=> CoA + 3-Oxo-OPC8-CoA (R07891, EC 2.3.1.16). Catalysed by acetyl-CoA acyltransferase: fadA (NGC85_15250).
* 3-Oxo-OPC6-CoA => OPC4-CoA. OPC4-CoA + Acetyl-CoA <=> CoA + 3-Oxo-OPC6-CoA (R07895, EC 2.3.1.16). Catalysed by acetyl-CoA acyltransferase: fadA.
* 3-Oxo-OPC4-CoA => (+)-7-Isojasmonic acid CoA. (+)-7-Isojasmonic acid CoA + Acetyl-CoA <=> CoA + 3-Oxo-OPC4-CoA (R07899, EC 2.3.1.16). Catalysed by acetyl-CoA acyltransferase: fadA.

Name of this pathway: alpha-Linolenic acid metabolism - Acinetobacter sp. Z1
KEGG pathway acik00592
Class: Metabolism > Lipid metabolism
